A KEGG organism pathway
Organism: Corynebacterium sp. ATCC 6931 (Prokaryotes > Bacteria > Actinomycetota > Corynebacterium)
Derived from the reference map by orthology, which does not show that the pathway is active here.

Reaction sequence 1:
(1) D-Glucose 1-phosphate => dTDP-glucose. dTTP + D-Glucose 1-phosphate <=> Diphosphate + dTDP-glucose (R02328, EC 2.7.7.24). Catalysed by glucose-1-phosphate thymidylyltransferase: rfbA (DR71_1379).
(2) dTDP-glucose => dTDP-4-oxo-6-deoxy-D-glucose. dTDP-glucose <=> dTDP-4-oxo-6-deoxy-D-glucose + H2O (R06513, EC 4.2.1.46). Catalysed by dTDP-glucose 4,6-dehydratase: rfbB (DR71_1376).
(3) dTDP-4-oxo-6-deoxy-D-glucose <=> dTDP-4-dehydro-beta-L-rhamnose (R06514, EC 5.1.3.13). Catalysed by dTDP-4-dehydrorhamnose 3,5-epimerase: rmlC (DR71_1377).
(4) dTDP-4-dehydro-beta-L-rhamnose => dTDP-L-rhamnose. dTDP-L-rhamnose + NADP+ <=> dTDP-4-dehydro-beta-L-rhamnose + NADPH + H+ (R02777, EC 1.1.1.133). Catalysed by dTDP-4-dehydrorhamnose reductase: rfbD (DR71_1585).

Name of this pathway: Polyketide sugar unit biosynthesis - Corynebacterium sp. ATCC 6931
KEGG pathway coa00523
Class: Metabolism > Metabolism of terpenoids and polyketides

Modules complete in this genome:
- dTDP-L-Rha biosynthesis, Glc-1P => dTDP-L-Rha (M00793)
